AGORA2 Enterococcus faecalis B4672: genome-scale metabolic model of Enterococcus faecalis B4672 (version 2.01)
AGORA2 reconstructs the metabolism of human-associated microbes: drafts from KBase/ModelSEED refined with the DEMETER pipeline (Heinken et al. 2023, PMID 36658342).

The model has 1233 reactions, 1065 metabolites and 784 genes. Metabolites by compartment: cytosol 900, extracellular space 165.

Subsystems (reactions, genes):
- Exchange/demand reaction: 180, 124
- Transport, extracellular: 174, 180
- Glycerophospholipid metabolism: 155, 21
- Fatty acid synthesis: 109, 6
- Nucleotide interconversion: 71, 37
- Cell wall biosynthesis: 64, 29
- Glycolysis/gluconeogenesis: 30, 36
- Ubiquinone and other terpenoid-quinone biosynthesis: 24, 11
- Folate metabolism: 22, 17
- Pyrimidine synthesis: 22, 15
- Pentose phosphate pathway: 20, 16
- Peptide metabolism: 18, 2
- Pyruvate metabolism: 17, 23
- Pyrimidine catabolism: 16, 12
- Valine, leucine, and isoleucine metabolism: 14, 7
- Arginine and proline metabolism: 14, 19
- Purine catabolism: 12, 12
- Aminosugar metabolism: 12, 16
- Terpenoid backbone biosynthesis: 12, 6
- Vitamin B12 metabolism: 11, 1
- CoA synthesis: 11, 12
- Purine synthesis: 11, 12
- Methionine and cysteine metabolism: 11, 16
- Reactions with no subsystem: 11, 10
- Phenylalanine metabolism: 11, 14
- Fructose and mannose metabolism: 11, 9
- NAD metabolism: 11, 9
- Glycine, serine, alanine, and threonine metabolism: 10, 8
- Starch and sucrose metabolism: 10, 12
- Thiamine metabolism: 9, 10
- Galactose metabolism: 8, 13
- Lysine metabolism: 7, 6
- Pentose and glucuronate interconversions: 7, 9
- Heme synthesis: 7, 2
- Alanine and aspartate metabolism: 6, 7
- Glutamate metabolism: 6, 6
- Drug metabolism: 6, 7
- Vitamin B2 metabolism: 6, 7
- Tyrosine metabolism: 5, 6
- Squalene and cholesterol synthesis: 5, 5
- Propanoate metabolism: 4, 4
- Nucleotide salvage pathway: 4, 4
- Glutathione metabolism: 4, 4
- Citric acid cycle: 4, 6
- Cholesterol metabolism: 4, 5
- Urea cycle: 4, 1
- Fatty acid oxidation: 3, 5
- Butanoate metabolism: 3, 2
- Plant polysaccharide degradation: 3, 0
- Inositol phosphate metabolism: 3, 1
- Glyoxylate and dicarboxylate metabolism: 3, 2
- ROS detoxification: 3, 3
- Benzoate degradation: 2, 2
- Vitamin B6 metabolism: 2, 1
- Nucleotide sugar metabolism: 2, 3
- tRNA Charging: 2, 1
- Selenoamino acid metabolism: 2, 2
- Unassigned: 2, 5
- Aminobenzoate degradation: 1, 1
- Ascorbate and aldarate metabolism: 1, 1
- Beta-alanine metabolism: 1, 1
- Biotin metabolism: 1, 3
- Heparan sulfate degradation: 1, 3
- Tetrahydrobiopterin metabolism: 1, 1
- Miscellaneous: 1, 0
- Biosynthesis of siderophore group nonribosomal peptides: 1, 1
- Oxidative phosphorylation: 1, 1
- Lipoate metabolism: 1, 2
- Lipopolysaccharide biosynthesis: 1, 1
- Others: 1, 1
- Sulfur metabolism: 1, 2